One subsystem of EMBL GEMs Clostridium scindens ATCC 35704, a genome-scale metabolic model of Clostridium scindens ATCC 35704: 3 reactions and 1 gene.
The model file names no subsystems; reactions are grouped by the subsystem or pathway that their identifiers have in BiGG, VMH, KEGG or MetaCyc, so a group may be only a fragment of its pathway.

1. Fatty acid  CoA ligase  hexadecanoate, EC 6.2.1.3
   ATP + CoA + Hexadecanoate (n-C16:0) => AMP + Palmitoyl-CoA (n-C16:0CoA) + Diphosphate  (cytosol)
   Genes: WP_004607865.1

2. Fatty acid  CoA ligase  hexadecenoate
   ATP + CoA + Hexadecenoate (n-C16:1) => AMP + Hexadecenoyl-CoA (n-C16:1CoA) + Diphosphate  (cytosol)
   Genes: WP_004607865.1

3. Fatty acid  CoA ligase  octadecenoate
   ATP + CoA + Octadecenoate (n-C18:1) => AMP + Octadecenoyl-CoA (n-C18:1CoA) + Diphosphate  (cytosol)
   Genes: WP_004607865.1

Subsystem: Fatty acid activation